1531429.0 (lanl/friendlyNets): D-Alanine metabolism
Organism: Berryella intestinalis
3 reactions and 4 genes.
The model file names no subsystems; reactions are grouped by the subsystem or pathway that their identifiers have in BiGG, VMH, KEGG or MetaCyc, so a group may be only a fragment of its pathway.

1. alanine racemase (rxn00283_c0), EC 5.1.1.1
   L-Alanine <=> D-Alanine  (cytosol)
   Genes: AJC12452.1

2. D-Alanine:2-oxoglutarate aminotransferase (rxn00849_c0), EC 2.6.1.21
   D-Alanine + 2-Oxoglutarate <=> D-Glutamate + Pyruvate  (cytosol)
   Genes: AJC11453.1

3. D-AlanineD-Alanine ligase (ADP-forming) (rxn00851_c0), EC 6.3.2.4
   ATP + 2 D-Alanine => ADP + Phosphate + H+ + Ala-Ala  (cytosol)
   Genes: AJC11486.1 or AJC12732.1